# Metabolic pathways - Heliomicrobium modesticaldum (part 5 of 6)
KEGG pathway hmo01100
Organism: Heliomicrobium modesticaldum (Prokaryotes > Bacteria > Clostridia > Heliomicrobium)
The steps and any description are KEGG's general ones. This genome's genes are matched to them by orthology.

Further reactions:
Protochlorophyllide <=> Chlorophyllide. Chlorophyllide + Oxidized ferredoxin + 2 ADP + 2 Orthophosphate <=> Protochlorophyllide + Reduced ferredoxin + 2 ATP + 2 H2O (R06282, EC 1.3.7.7). Catalysed by light-independent protochlorophyllide reductase subunit L: bchL (HM1_0687); light-independent protochlorophyllide reductase subunit N: bchN (HM1_0686); light-independent protochlorophyllide reductase subunit B: bchB (HM1_0685).
Hydroxyproline <=> L-1-Pyrroline-3-hydroxy-5-carboxylate. Hydroxyproline + NAD+ <=> L-1-Pyrroline-3-hydroxy-5-carboxylate + NADH + H+ (R03291, EC 1.5.1.2). Catalysed by pyrroline-5-carboxylate reductase: proC.
Hydroxyproline <=> L-1-Pyrroline-3-hydroxy-5-carboxylate. Hydroxyproline + NADP+ <=> L-1-Pyrroline-3-hydroxy-5-carboxylate + NADPH + H+ (R03293, EC 1.5.1.2). Catalysed by pyrroline-5-carboxylate reductase: proC.
alpha-D-Ribose 1-phosphate <=> D-Ribose 5-phosphate (R01057, EC 5.4.2.7). Catalysed by phosphopentomutase: deoB (HM1_0315).
UMP <=> UTP. UTP + H2O <=> UMP + Diphosphate (R00662, EC 3.6.1.-). Catalysed by nucleoside triphosphate pyrophosphatase: maf.
UMP <=> Uridine. UMP + H2O <=> Uridine + Orthophosphate (R00963, EC 3.1.3.5). Catalysed by 5'/3'-nucleotidase: surE.
UMP <=> Uracil. UMP + Diphosphate <=> Uracil + 5-Phospho-alpha-D-ribose 1-diphosphate (R00966, EC 2.4.2.9). Catalysed by uracil phosphoribosyltransferase: upp (HM1_1091); pyrimidine operon attenuation protein / uracil phosphoribosyltransferase: pyrR (HM1_2105).
UMP <=> Uridine. UTP + Uridine <=> UDP + UMP (R00967). Catalysed by uridine kinase: udk.
UMP <=> Uridine. GTP + Uridine <=> GDP + UMP (R00968, EC 2.7.1.48). Catalysed by uridine kinase: udk.
UMP <=> Uridine. ITP + Uridine <=> IDP + UMP (R00970). Catalysed by uridine kinase: udk.
UMP <=> Uridine. dGTP + Uridine <=> dGDP + UMP (R01880). Catalysed by uridine kinase: udk.
UMP <=> Uridine. dTTP + Uridine <=> dTDP + UMP (R02097). Catalysed by uridine kinase: udk.
UMP <=> Uridine. dCTP + Uridine <=> dCDP + UMP (R02327). Catalysed by uridine kinase: udk.
UMP <=> Uridine. dUTP + Uridine <=> dUDP + UMP (R02332). Catalysed by uridine kinase: udk.
Thiamin diphosphate <=> Thiamin monophosphate. Thiamin diphosphate + H2O <=> Thiamin monophosphate + Orthophosphate (R00615, EC 3.6.1.-). Catalysed by ribosome biogenesis GTPase / thiamine phosphate phosphatase: HM1_2139.
Thiamin diphosphate <=> Thiamin triphosphate. Thiamin diphosphate + ADP <=> Thiamin triphosphate + AMP (R11319, EC 2.7.4.3). Catalysed by adenylate kinase: adk.
1-Phosphatidyl-D-myo-inositol <=> Inositol 1-phosphate. 1-Phosphatidyl-D-myo-inositol + H2O <=> Inositol 1-phosphate + 1,2-Diacyl-sn-glycerol (R03332, EC 3.1.4.3). Catalysed by phospholipase C: HM1_3138.
2-Polyprenyl-6-methoxy-1,4-benzoquinone <=> 2-Polyprenyl-3-methyl-6-methoxy-1,4-benzoquinone. 2-Polyprenyl-6-methoxy-1,4-benzoquinone + S-Adenosyl-L-methionine <=> 2-Polyprenyl-3-methyl-6-methoxy-1,4-benzoquinone + S-Adenosyl-L-homocysteine (R08774). Catalysed by demethylmenaquinone methyltransferase / 2-methoxy-6-polyprenyl-1,4-benzoquinol methylase: ubiE.
Links Ubiquinol and Ubiquinone. 2 Ubiquinol + Oxygen + 4 H+ <=> 2 Ubiquinone + 2 H2O + 4 H+ (R11325, EC 7.1.1.7). Catalysed by cytochrome bd ubiquinol oxidase subunit I: cydA (HM1_1803); cytochrome bd ubiquinol oxidase subunit II: cydB (HM1_1802).
meso-2,6-Diaminoheptanedioate <=> UDP-N-acetylmuramoyl-L-alanyl-gamma-D-glutamyl-meso-2,6-diaminopimelate. ATP + UDP-N-acetylmuramoyl-L-alanyl-D-glutamate + meso-2,6-Diaminoheptanedioate <=> ADP + Orthophosphate + UDP-N-acetylmuramoyl-L-alanyl-gamma-D-glutamyl-meso-2,6-diaminopimelate (R02788, EC 6.3.2.13). Catalysed by UDP-N-acetylmuramoyl-L-alanyl-D-glutamate--2,6-diaminopimelate ligase: murE (HM1_2054).
UDP-N-acetylmuramoyl-L-alanyl-gamma-D-glutamyl-meso-2,6-diaminopimelate <=> UDP-N-acetylmuramoyl-L-alanyl-D-glutamyl-6-carboxy-L-lysyl-D-alanyl-D-alanine. ATP + UDP-N-acetylmuramoyl-L-alanyl-gamma-D-glutamyl-meso-2,6-diaminopimelate + D-Alanyl-D-alanine <=> ADP + Orthophosphate + UDP-N-acetylmuramoyl-L-alanyl-D-glutamyl-6-carboxy-L-lysyl-D-alanyl-D-alanine (R04617, EC 6.3.2.10). Catalysed by UDP-N-acetylmuramoyl-tripeptide--D-alanyl-D-alanine ligase: murF (HM1_1592), murF (HM1_2055).
UDP-N-acetylmuramoyl-L-alanyl-D-glutamyl-6-carboxy-L-lysyl-D-alanyl-D-alanine <=> Undecaprenyl-diphospho-N-acetylmuramoyl-L-alanyl-D-glutamyl-meso-2,6-diaminopimeloyl-D-alanyl-D-alanine. UDP-N-acetylmuramoyl-L-alanyl-D-glutamyl-6-carboxy-L-lysyl-D-alanyl-D-alanine + di-trans,poly-cis-Undecaprenyl phosphate <=> UMP + Undecaprenyl-diphospho-N-acetylmuramoyl-L-alanyl-D-glutamyl-meso-2,6-diaminopimeloyl-D-alanyl-D-alanine (R05630, EC 2.7.8.13). Catalysed by phospho-N-acetylmuramoyl-pentapeptide-transferase: mraY (HM1_2056).
Undecaprenyl-diphospho-N-acetylmuramoyl-L-alanyl-D-glutamyl-meso-2,6-diaminopimeloyl-D-alanyl-D-alanine <=> Undecaprenyl-diphospho-N-acetylmuramoyl-(N-acetylglucosamine)-L-alanyl-D-glutamyl-meso-2,6-diaminopimeloyl-D-alanyl-D-alanine. Undecaprenyl-diphospho-N-acetylmuramoyl-L-alanyl-D-glutamyl-meso-2,6-diaminopimeloyl-D-alanyl-D-alanine + UDP-N-acetyl-alpha-D-glucosamine <=> Undecaprenyl-diphospho-N-acetylmuramoyl-(N-acetylglucosamine)-L-alanyl-D-glutamyl-meso-2,6-diaminopimeloyl-D-alanyl-D-alanine + UDP (R05032, EC 2.4.1.227). Catalysed by UDP-N-acetylglucosamine--N-acetylmuramyl-(pentapeptide) pyrophosphoryl-undecaprenol N-acetylglucosamine transferase: murG (HM1_2059).
O-Succinyl-L-homoserine <=> 2-Oxobutanoate. O-Succinyl-L-homoserine + H2O <=> 2-Oxobutanoate + Succinate + Ammonia (R00999, EC 2.5.1.48). Catalysed by cystathionine gamma-synthase: metB.
O-Succinyl-L-homoserine <=> L-Homocysteine. O-Succinyl-L-homoserine + Hydrogen sulfide <=> L-Homocysteine + Succinate (R01288, EC 2.5.1.48). Catalysed by cystathionine gamma-synthase: metB.
Adenosyl cobyrinate hexaamide <=> Adenosyl cobinamide. Adenosyl cobyrinate hexaamide + (R)-1-Aminopropan-2-ol <=> Adenosyl cobinamide + H2O (R05226, EC 3.5.1.90). Catalysed by adenosylcobinamide hydrolase: HM1_1855.
Nicotinate D-ribonucleotide <=> Nicotinate D-ribonucleoside. Nicotinate D-ribonucleotide + H2O <=> Nicotinate D-ribonucleoside + Orthophosphate (R03346, EC 3.1.3.5). Catalysed by 5'/3'-nucleotidase: surE.
NAD+ <=> NADP+. ATP + NAD+ <=> ADP + NADP+ (R00104, EC 2.7.1.23). Catalysed by NAD+ kinase: nadF (HM1_0298).
dGDP <=> dGTP. dGTP + Pyruvate <=> dGDP + Phosphoenolpyruvate (R01858, EC 2.7.1.40). Catalysed by pyruvate kinase: pykA.
dGDP <=> dGMP. ATP + dGMP <=> ADP + dGDP (R02090, EC 2.7.4.8). Catalysed by guanylate kinase: gmk.
dCDP <=> dCMP. ATP + dCMP <=> ADP + dCDP (R01665, EC 2.7.4.25). Catalysed by CMP/dCMP kinase: cmk.
L-Alanine <=> D-Alanine (R00401, EC 5.1.1.1). Catalysed by alanine racemase: alr (HM1_1070), alr (HM1_1707).
Formylmethanofuran <=> Formate. Formylmethanofuran + H2O <=> Formate + Methanofuran (R08060, EC 1.2.7.12). Catalysed by formylmethanofuran dehydrogenase subunit E: HM1_1872.
Indole <=> L-Tryptophan. L-Serine + Indole <=> L-Tryptophan + H2O (R00674, EC 4.2.1.20). Catalysed by tryptophan synthase alpha chain: trpA; tryptophan synthase beta chain: trpB; tryptophan synthase beta chain: HM1_3061.
Pyridoxamine phosphate <=> Pyridoxamine. ATP + Pyridoxamine <=> ADP + Pyridoxamine phosphate (R02493, EC 2.7.1.35). Catalysed by pyridoxine kinase: thiD, pdxK.
O-Phospho-L-serine <=> L-Cysteine. O-Phospho-L-serine + Hydrogen sulfide <=> L-Cysteine + Orthophosphate (R07274, EC 2.5.1.47). Catalysed by cysteine synthase: cysK.
Thymine <=> Thymidine. Thymidine + Orthophosphate <=> Thymine + 2-Deoxy-D-ribose 1-phosphate (R01570, EC 2.4.2.2). Catalysed by pyrimidine-nucleoside phosphorylase: pdp.
dTTP <=> dTMP. dTTP + H2O <=> dTMP + Diphosphate (R11323, EC 3.6.1.-). Catalysed by nucleoside triphosphate pyrophosphatase: maf.
Thymidine <=> dTMP. dTMP + H2O <=> Thymidine + Orthophosphate (R01569, EC 3.1.3.5). Catalysed by 5'/3'-nucleotidase: surE.
7,8-Diaminononanoate <=> 8-Amino-7-(carboxyamino)nonanoate. 7,8-Diaminononanoate + CO2 <=> 8-Amino-7-(carboxyamino)nonanoate (R12933, EC 6.3.3.3). Catalysed by dethiobiotin synthetase: bioD.
3-Hydroxypimeloyl-CoA <=> 3-Oxopimeloyl-CoA. 3-Hydroxypimeloyl-CoA + NAD+ <=> 3-Oxopimeloyl-CoA + NADH + H+ (R05305, EC 1.1.1.35). Catalysed by 3-hydroxyacyl-CoA dehydrogenase: HM1_0073.
3-Oxopimeloyl-CoA <=> Glutaryl-CoA. 3-Oxopimeloyl-CoA + CoA <=> Glutaryl-CoA + Acetyl-CoA (R05586, EC 2.3.1.16). Catalysed by acetyl-CoA acyltransferase: HM1_0072.
Biotin <=> Biotinyl-5'-AMP. ATP + Biotin <=> Diphosphate + Biotinyl-5'-AMP (R01074, EC 6.3.4.15). Catalysed by BirA family transcriptional regulator, biotin operon repressor / biotin---[acetyl-CoA-carboxylase] ligase: HM1_0663.
Biotinyl-5'-AMP <=> Holo-[carboxylase]. Biotinyl-5'-AMP + Apo-[carboxylase] <=> AMP + Holo-[carboxylase] (R05145, EC 6.3.4.15). Catalysed by BirA family transcriptional regulator, biotin operon repressor / biotin---[acetyl-CoA-carboxylase] ligase: HM1_0663.
HCO3- <=> CO2. HCO3- + H+ <=> CO2 + H2O (R10092, EC 4.2.1.1). Catalysed by carbonic anhydrase: ecaB (HM1_0976); carbonic anhydrase: fbp (HM1_2465).
Maltose <=> D-Glucose. Amylose + n D-Glucose <=> n Maltose (R05196, EC 2.4.1.25). Catalysed by 4-alpha-glucanotransferase: malQ.
S-Adenosyl-L-homocysteine <=> S-Inosyl-L-homocysteine. S-Adenosyl-L-homocysteine + H2O <=> S-Inosyl-L-homocysteine + Ammonia (R00193, EC 3.5.4.28). Catalysed by 5-methylthioadenosine/S-adenosylhomocysteine deaminase: HM1_2178, HM1_2689.
Reduced FMN <=> Prenylated FMNH2. Dimethylallyl phosphate + Reduced FMN <=> Prenylated FMNH2 + Orthophosphate (R11225, EC 2.5.1.129). Catalysed by flavin prenyltransferase: ubiX.
Molybdoenzyme molybdenum cofactor <=> Guanylyl molybdenum cofactor. Molybdoenzyme molybdenum cofactor + GTP <=> Guanylyl molybdenum cofactor + Diphosphate (R11581, EC 2.7.7.77). Catalysed by molybdenum cofactor guanylyltransferase: mobA (HM1_2002).
Molybdoenzyme molybdenum cofactor <=> Cytidylyl molybdenum cofactor. Molybdoenzyme molybdenum cofactor + CTP <=> Cytidylyl molybdenum cofactor + Diphosphate (R11582, EC 2.7.7.76). Catalysed by molybdenum cofactor cytidylyltransferase: HM1_2687.
5-Oxoproline <=> L-Glutamate. ATP + 5-Oxoproline + 2 H2O <=> ADP + Orthophosphate + L-Glutamate (R00251, EC 3.5.2.9). Catalysed by 5-oxoprolinase (ATP-hydrolysing) subunit A: HM1_0870.
Propanoate <=> Propanoyl-CoA. ATP + Propanoate + CoA <=> AMP + Diphosphate + Propanoyl-CoA (R00925, EC 6.2.1.1). Catalysed by acetyl-CoA synthetase: acsA.
Propanoate <=> Propanoyl phosphate. ATP + Propanoate <=> ADP + Propanoyl phosphate (R01353, EC 2.7.2.1). Catalysed by acetate kinase: ackA.
D-Tagatose 6-phosphate <=> D-Tagatose 1,6-bisphosphate. D-Tagatose 6-phosphate + ATP <=> D-Tagatose 1,6-bisphosphate + ADP (R03236, EC 2.7.1.11). Catalysed by 6-phosphofructokinase 1: pfkA; ATP-dependent phosphofructokinase / diphosphate-dependent phosphofructokinase: pfk.
D-Tagatose 6-phosphate <=> D-Tagatose 1,6-bisphosphate. CTP + D-Tagatose 6-phosphate <=> CDP + D-Tagatose 1,6-bisphosphate (R03237, EC 2.7.1.11). Catalysed by 6-phosphofructokinase 1: pfkA.
D-Tagatose 6-phosphate <=> D-Tagatose 1,6-bisphosphate. UTP + D-Tagatose 6-phosphate <=> UDP + D-Tagatose 1,6-bisphosphate (R03238, EC 2.7.1.11). Catalysed by 6-phosphofructokinase 1: pfkA.
D-Tagatose 6-phosphate <=> D-Tagatose 1,6-bisphosphate. ITP + D-Tagatose 6-phosphate <=> IDP + D-Tagatose 1,6-bisphosphate (R03239, EC 2.7.1.11). Catalysed by 6-phosphofructokinase 1: pfkA.
Glycerone <=> Glycerone phosphate. Phosphoenolpyruvate + Glycerone <=> Pyruvate + Glycerone phosphate (R01012, EC 2.7.1.121). Catalysed by phosphoenolpyruvate---glycerone phosphotransferase subunit DhaK: dhaK (HM1_0840); phosphoenolpyruvate---glycerone phosphotransferase subunit DhaL: dhaL (HM1_0839); phosphoenolpyruvate---glycerone phosphotransferase subunit DhaM: dhaM (HM1_0838).
Agmatine <=> N-Carbamoylputrescine. Agmatine + H2O <=> N-Carbamoylputrescine + Ammonia (R01416, EC 3.5.3.12). Catalysed by agmatine deiminase: aguA (HM1_2344).
N-Carbamoylputrescine <=> Putrescine. N-Carbamoylputrescine + H2O <=> Putrescine + CO2 + Ammonia (R01152, EC 3.5.1.53). Catalysed by N-carbamoylputrescine amidase: HM1_2343.
Putrescine <=> 4-Aminobutyraldehyde. Putrescine + 2-Oxoglutarate <=> 4-Aminobutyraldehyde + L-Glutamate (R01155, EC 2.6.1.82). Catalysed by putrescine aminotransferase: oat.
3,4-Dihydroxymandelaldehyde <=> 3,4-Dihydroxyphenylethyleneglycol. 3,4-Dihydroxyphenylethyleneglycol + NAD+ <=> 3,4-Dihydroxymandelaldehyde + NADH + H+ (R04880, EC 1.1.1.1). Catalysed by acetaldehyde dehydrogenase / alcohol dehydrogenase: adhE.
3'-Phosphoadenylyl sulfate <=> Adenylyl sulfate. 3'-Phosphoadenylyl sulfate + H2O <=> Adenylyl sulfate + Orthophosphate (R00508, EC 3.1.3.7). Catalysed by bifunctional oligoribonuclease and PAP phosphatase NrnA: HM1_2316.
UDP-L-arabinose <=> UDP-L-arabinofuranose (R09009, EC 5.4.99.9). Catalysed by UDP-galactopyranose mutase: glf.
sn-Glycerol 3-phosphate <=> Glycerone phosphate. sn-Glycerol 3-phosphate + NAD+ <=> Glycerone phosphate + NADH + H+ (R00842, EC 1.1.1.94). Catalysed by glycerol-3-phosphate dehydrogenase (NAD(P)+): gpsA (HM1_1987).
sn-Glycerol 3-phosphate <=> Glycerone phosphate. sn-Glycerol 3-phosphate + NADP+ <=> Glycerone phosphate + NADPH + H+ (R00844, EC 1.1.1.94). Catalysed by glycerol-3-phosphate dehydrogenase (NAD(P)+): gpsA.
sn-Glycerol 3-phosphate <=> Glycerol. ATP + Glycerol <=> ADP + sn-Glycerol 3-phosphate (R00847, EC 2.7.1.30). Catalysed by glycerol kinase: glpK (HM1_1596).
sn-Glycerol 3-phosphate <=> Glycerone phosphate. sn-Glycerol 3-phosphate + FAD <=> Glycerone phosphate + FADH2 (R00848, EC 1.1.5.3). Catalysed by glycerol-3-phosphate dehydrogenase: glpA (HM1_1597); glycerol-3-phosphate dehydrogenase subunit B: glpB (HM1_1598); glycerol-3-phosphate dehydrogenase subunit C: glpC (HM1_1599).
sn-Glycerol 3-phosphate <=> 1-Acyl-sn-glycerol 3-phosphate. Acyl phosphate + sn-Glycerol 3-phosphate <=> 1-Acyl-sn-glycerol 3-phosphate + Orthophosphate (R12241, EC 2.3.1.275). Catalysed by acyl phosphate:glycerol-3-phosphate acyltransferase: HM1_1986, HM1_2546.
1,2-Diacyl-sn-glycerol <=> Phosphatidate. ATP + 1,2-Diacyl-sn-glycerol <=> ADP + Phosphatidate (R02240, EC 2.7.1.107). Catalysed by diacylglycerol kinase (ATP): dgkA (HM1_2449).
1,2-Diacyl-sn-glycerol <=> 3-D-Glucosyl-1,2-diacylglycerol. UDP-glucose + 1,2-Diacyl-sn-glycerol <=> UDP + 3-D-Glucosyl-1,2-diacylglycerol (R02689, EC 2.4.1.315). Catalysed by processive 1,2-diacylglycerol beta-glucosyltransferase: HM1_2271.
3-D-Glucosyl-1,2-diacylglycerol <=> Diglucosyldiacylglycerol. 3-D-Glucosyl-1,2-diacylglycerol + UDP-glucose <=> Diglucosyldiacylglycerol + UDP (R04377, EC 2.4.1.315). Catalysed by processive 1,2-diacylglycerol beta-glucosyltransferase: HM1_2271.
CDP-diacylglycerol <=> Phosphatidylglycerophosphate. CDP-diacylglycerol + sn-Glycerol 3-phosphate <=> CMP + Phosphatidylglycerophosphate (R01801, EC 2.7.8.5). Catalysed by CDP-diacylglycerol---glycerol-3-phosphate 3-phosphatidyltransferase: pgsA (HM1_2370).
Phosphatidylglycerophosphate <=> Phosphatidylglycerol. Phosphatidylglycerophosphate + H2O <=> Phosphatidylglycerol + Orthophosphate (R02029, EC 3.1.3.27). Catalysed by phosphatidylglycerophosphatase: yqeG (HM1_0243).
D-Glucose 6-phosphate <=> D-Glucose. ATP + D-Glucose <=> ADP + D-Glucose 6-phosphate (R00299, EC 2.7.1.1). Catalysed by hexokinase: HM1_0763.
D-Glucose 6-phosphate <=> D-Fructose 6-phosphate (R00771, EC 5.3.1.9). Catalysed by glucose-6-phosphate isomerase: pgi.
L-Fuculose 1-phosphate <=> Glycerone phosphate. L-Fuculose 1-phosphate <=> Glycerone phosphate + (S)-Lactaldehyde (R02262, EC 4.1.2.17). Catalysed by L-fuculose-phosphate aldolase: araD.
Nitroalkane <=> Nitrite. Ethylnitronate + Oxygen + Reduced FMN <=> Acetaldehyde + Nitrite + FMN + H2O (R00025, EC 1.13.12.16). Catalysed by nitronate monooxygenase: HM1_2167.
L-Asparagine <=> L-Aspartate. ATP + L-Aspartate + L-Glutamine + H2O <=> AMP + Diphosphate + L-Asparagine + L-Glutamate (R00578, EC 6.3.5.4). Catalysed by asparagine synthase (glutamine-hydrolysing): asnB (HM1_0486).
ITP <=> IMP. ITP + H2O <=> IMP + Diphosphate (R00720, EC 3.6.1.66). Catalysed by XTP/dITP diphosphohydrolase: rdgB.
ITP <=> IDP. ATP + IDP <=> ADP + ITP (R00722, EC 2.7.4.6). Catalysed by nucleoside-diphosphate kinase: ndk.
Ethanol <=> Acetaldehyde. Ethanol + NAD+ <=> Acetaldehyde + NADH + H+ (R00754, EC 1.1.1.1). Catalysed by acetaldehyde dehydrogenase / alcohol dehydrogenase: adhE.
Dolichyl phosphate D-mannose <=> GDP-mannose + Dolichyl phosphate. GDP-mannose + Dolichyl phosphate <=> GDP + Dolichyl phosphate D-mannose (R01009, EC 2.4.1.83). Catalysed by dolichol-phosphate mannosyltransferase: HM1_0450.
D-Ribose <=> D-Ribose 5-phosphate. ATP + D-Ribose <=> ADP + D-Ribose 5-phosphate (R01051, EC 2.7.1.15). Catalysed by ribokinase: rbsK (HM1_2416).
ADP-ribose <=> D-Ribose 5-phosphate. ADP-ribose + H2O <=> AMP + D-Ribose 5-phosphate (R01054, EC 3.6.1.13, 3.6.1.-). Catalysed by ADP-ribose diphosphatase: HM1_0309.
Butanal <=> Butanoyl-CoA. Butanal + CoA + NAD+ <=> Butanoyl-CoA + NADH + H+ (R01172, EC 1.2.1.10). Catalysed by acetaldehyde dehydrogenase / alcohol dehydrogenase: adhE.
O-Acetyl-L-homoserine <=> L-Homocysteine. O-Acetyl-L-homoserine + Hydrogen sulfide <=> L-Homocysteine + Acetate (R01287, EC 2.5.1.49). Catalysed by O-acetylhomoserine (thiol)-lyase: cysD.
2-Oxosuccinamate <=> Oxaloacetate. 2-Oxosuccinamate + H2O <=> Oxaloacetate + Ammonia (R00348, EC 3.5.1.3). Catalysed by omega-amidase: HM1_0348.
Cob(I)alamin <=> Cobamide coenzyme. ATP + Cob(I)alamin <=> Triphosphate + Cobamide coenzyme (R01492, EC 2.5.1.17). Catalysed by cob(I)alamin adenosyltransferase: cobO.
Deoxycytidine <=> dCMP. dCMP + H2O <=> Deoxycytidine + Orthophosphate (R01664, EC 3.1.3.5). Catalysed by 5'/3'-nucleotidase: surE.
Butanoic acid <=> Butanoyl-CoA. ATP + Butanoic acid + CoA <=> AMP + Diphosphate + Butanoyl-CoA (R01176, EC 6.2.1.2). Catalysed by medium-chain acyl-CoA synthetase: HM1_0898.
(R)-S-Lactoylglutathione <=> (R)-Lactate. (R)-S-Lactoylglutathione + H2O <=> Glutathione + (R)-Lactate (R01736, EC 3.1.2.6). Catalysed by hydroxyacylglutathione hydrolase: HM1_1845.
O-Acetyl-L-homoserine <=> L-Homoserine. Acetyl-CoA + L-Homoserine <=> CoA + O-Acetyl-L-homoserine (R01776, EC 2.3.1.31). Catalysed by homoserine O-acetyltransferase/O-succinyltransferase: metX.
D-Glucosamine <=> D-Glucosamine 6-phosphate. ATP + D-Glucosamine <=> ADP + D-Glucosamine 6-phosphate (R01961, EC 2.7.1.1). Catalysed by hexokinase: HM1_0763.
O-Acetyl-L-homoserine <=> L-Homocysteine. O-Acetyl-L-homoserine + Thiosulfate + Thioredoxin + H+ <=> L-Homocysteine + Sulfite + Thioredoxin disulfide + Acetate (R02026). Catalysed by cystathionine gamma-synthase: metB; O-acetylhomoserine (thiol)-lyase: cysD.
Nicotinamide-beta-riboside <=> Nicotinamide D-ribonucleotide. Nicotinamide D-ribonucleotide + H2O <=> Nicotinamide-beta-riboside + Orthophosphate (R02323, EC 3.1.3.5). Catalysed by 5'/3'-nucleotidase: surE.
Nicotinamide D-ribonucleotide <=> NAD+. ATP + Nicotinamide D-ribonucleotide <=> Diphosphate + NAD+ (R00137, EC 2.7.7.18). Catalysed by nicotinate-nucleotide adenylyltransferase: nadD.
Deoxycytidine <=> Deoxyuridine. Deoxycytidine + H2O <=> Deoxyuridine + Ammonia (R02485, EC 3.5.4.5). Catalysed by cytidine deaminase: cdd.
Deoxyuridine <=> dUMP. dUMP + H2O <=> Deoxyuridine + Orthophosphate (R02102, EC 3.1.3.5). Catalysed by 5'/3'-nucleotidase: surE.
Deoxyuridine <=> Uracil. Deoxyuridine + Orthophosphate <=> Uracil + 2-Deoxy-D-ribose 1-phosphate (R02484, EC 2.4.2.2). Catalysed by pyrimidine-nucleoside phosphorylase: pdp.
beta-D-Fructose 6-phosphate <=> alpha-D-Glucose 6-phosphate. alpha-D-Glucose 6-phosphate <=> beta-D-Fructose 6-phosphate (R02740, EC 5.3.1.9). Catalysed by glucose-6-phosphate isomerase: pgi.
2-Deoxy-D-ribose 1-phosphate <=> 2-Deoxy-D-ribose 5-phosphate (R02749, EC 5.4.2.7). Catalysed by phosphopentomutase: deoB.
2-Deoxy-D-ribose 5-phosphate <=> D-Glyceraldehyde 3-phosphate. 2-Deoxy-D-ribose 5-phosphate <=> D-Glyceraldehyde 3-phosphate + Acetaldehyde (R01066, EC 4.1.2.4). Catalysed by deoxyribose-phosphate aldolase: deoC (HM1_2452).
2-Deoxy-D-ribose 5-phosphate <=> Deoxyribose. 2-Deoxy-D-ribose 5-phosphate + ADP <=> Deoxyribose + ATP (R02750, EC 2.7.1.15). Catalysed by ribokinase: rbsK.
3-Oxoacyl-[acyl-carrier protein] <=> (3R)-3-Hydroxyacyl-[acyl-carrier protein]. (3R)-3-Hydroxyacyl-[acyl-carrier protein] + NADP+ <=> 3-Oxoacyl-[acyl-carrier protein] + NADPH + H+ (R02767, EC 1.1.1.100). Catalysed by 3-oxoacyl-[acyl-carrier protein] reductase: fabG.
(3R)-3-Hydroxyacyl-[acyl-carrier protein] <=> trans-2,3-Dehydroacyl-[acyl-carrier protein]. (3R)-3-Hydroxyacyl-[acyl-carrier protein] <=> trans-2,3-Dehydroacyl-[acyl-carrier protein] + H2O (R10208, EC 4.2.1.59). Catalysed by 3-hydroxyacyl-[acyl-carrier-protein] dehydratase: fabZ.
UDP-N-acetylmuramoyl-L-alanine <=> UDP-N-acetylmuramoyl-L-alanyl-D-glutamate. ATP + UDP-N-acetylmuramoyl-L-alanine + D-Glutamate <=> ADP + Orthophosphate + UDP-N-acetylmuramoyl-L-alanyl-D-glutamate (R02783, EC 6.3.2.9). Catalysed by UDP-N-acetylmuramoylalanine--D-glutamate ligase: murD (HM1_2057).
UDP-N-acetylmuramoyl-L-alanyl-gamma-D-glutamyl-L-lysine <=> UDPMurNAc(oyl-L-Ala-D-gamma-Glu-L-Lys-D-Ala-D-Ala). ATP + UDP-N-acetylmuramoyl-L-alanyl-gamma-D-glutamyl-L-lysine + D-Alanyl-D-alanine <=> ADP + Orthophosphate + UDPMurNAc(oyl-L-Ala-D-gamma-Glu-L-Lys-D-Ala-D-Ala) (R04573, EC 6.3.2.10). Catalysed by UDP-N-acetylmuramoyl-tripeptide--D-alanyl-D-alanine ligase: murF.
UDPMurNAc(oyl-L-Ala-D-gamma-Glu-L-Lys-D-Ala-D-Ala) <=> MurAc(oyl-L-Ala-D-gamma-Glu-L-Lys-D-Ala-D-Ala)-diphospho-undecaprenol. UDPMurNAc(oyl-L-Ala-D-gamma-Glu-L-Lys-D-Ala-D-Ala) + di-trans,poly-cis-Undecaprenyl phosphate <=> UMP + MurAc(oyl-L-Ala-D-gamma-Glu-L-Lys-D-Ala-D-Ala)-diphospho-undecaprenol (R05629, EC 2.7.8.13). Catalysed by phospho-N-acetylmuramoyl-pentapeptide-transferase: mraY.
MurAc(oyl-L-Ala-D-gamma-Glu-L-Lys-D-Ala-D-Ala)-diphospho-undecaprenol <=> Undecaprenyl-diphospho-N-acetylmuramoyl-(N-acetylglucosamine)-L-alanyl-gamma-D-glutamyl-L-lysyl-D-alanyl-D-alanine. MurAc(oyl-L-Ala-D-gamma-Glu-L-Lys-D-Ala-D-Ala)-diphospho-undecaprenol + UDP-N-acetyl-alpha-D-glucosamine <=> Undecaprenyl-diphospho-N-acetylmuramoyl-(N-acetylglucosamine)-L-alanyl-gamma-D-glutamyl-L-lysyl-D-alanyl-D-alanine + UDP (R05662, EC 2.4.1.227). Catalysed by UDP-N-acetylglucosamine--N-acetylmuramyl-(pentapeptide) pyrophosphoryl-undecaprenol N-acetylglucosamine transferase: murG.
Undecaprenyl-diphospho-N-acetylmuramoyl-(N-acetylglucosamine)-L-alanyl-gamma-D-glutamyl-L-lysyl-D-alanyl-D-alanine <=> Undecaprenyl-diphospho-N-acetylmuramoyl-(N-acetylglucosamine)-L-alanyl-D-isoglutaminyl-L-lysyl-D-alanyl-D-alanine. ATP + Undecaprenyl-diphospho-N-acetylmuramoyl-(N-acetylglucosamine)-L-alanyl-gamma-D-glutamyl-L-lysyl-D-alanyl-D-alanine + Ammonia <=> ADP + Orthophosphate + Undecaprenyl-diphospho-N-acetylmuramoyl-(N-acetylglucosamine)-L-alanyl-D-isoglutaminyl-L-lysyl-D-alanyl-D-alanine (R05030, EC 6.3.5.13). Catalysed by lipid II isoglutaminyl synthase (glutamine-hydrolysing): HM1_0711; lipid II isoglutaminyl synthase (glutamine-hydrolysing): HM1_0709.
XTP <=> Xanthosine 5'-phosphate. XTP + H2O <=> Xanthosine 5'-phosphate + Diphosphate (R02720, EC 3.6.1.66). Catalysed by XTP/dITP diphosphohydrolase: rdgB.
Pantetheine <=> Pantetheine 4'-phosphate. ATP + Pantetheine <=> ADP + Pantetheine 4'-phosphate (R02971, EC 2.7.1.33). Catalysed by type III pantothenate kinase: HM1_0351, HM1_0662.
3-Mercaptolactate <=> Mercaptopyruvate. 3-Mercaptolactate + NAD+ <=> Mercaptopyruvate + NADH + H+ (R03104, EC 1.1.1.27). Catalysed by L-lactate dehydrogenase: ldh.
UDP-N-acetylmuramoyl-L-alanine <=> UDP-N-acetylmuramate. ATP + UDP-N-acetylmuramate + L-Alanine <=> ADP + Orthophosphate + UDP-N-acetylmuramoyl-L-alanine (R03193, EC 6.3.2.8). Catalysed by UDP-N-acetylmuramate--alanine ligase: murC (HM1_2060).
O-Acetyl-L-homoserine <=> L-Cystathionine. O-Acetyl-L-homoserine + L-Cysteine <=> L-Cystathionine + Acetate (R03217, EC 2.5.1.48). Catalysed by cystathionine gamma-synthase: metB.
2',3'-Cyclic AMP <=> 3'-AMP. 2',3'-Cyclic AMP + H2O <=> 3'-AMP (R03537, EC 3.1.4.16). Catalysed by 2',3'-cyclic-nucleotide 2'-phosphodiesterase: HM1_2381.
3'-AMP <=> Adenosine. 3'-AMP + H2O <=> Adenosine + Orthophosphate (R01562, EC 3.1.3.6). Catalysed by 5'/3'-nucleotidase: surE.
2',3'-Cyclic UMP <=> 3'-UMP. 2',3'-Cyclic UMP + H2O <=> 3'-UMP (R03538, EC 3.1.4.16). Catalysed by 2',3'-cyclic-nucleotide 2'-phosphodiesterase: HM1_2381.
3'-UMP <=> Uridine. 3'-UMP + H2O <=> Uridine + Orthophosphate (R01877, EC 3.1.3.6). Catalysed by 5'/3'-nucleotidase: surE.
Carbamate <=> Carbamoyl phosphate. ATP + Carbamate <=> ADP + Carbamoyl phosphate (R01395, EC 2.7.2.2, 6.3.5.5). Catalysed by carbamate kinase: arcC; carbamoyl-phosphate synthase large subunit: carB; carbamoyl-phosphate synthase small subunit: carA.
D-Allose 6-phosphate <=> D-Allulose 6-phosphate (R09030, EC 5.3.1.6). Catalysed by ribose 5-phosphate isomerase B: rpiB.
Hydrogen selenide <=> Selenophosphoric acid. ATP + Hydrogen selenide + H2O <=> AMP + Selenophosphoric acid + Orthophosphate (R03595, EC 2.7.9.3). Catalysed by selenide, water dikinase: selD (HM1_2508).
Selenophosphoric acid <=> L-Selenocysteinyl-tRNA(Sec). L-Seryl-tRNA(Sec) + Selenophosphoric acid <=> L-Selenocysteinyl-tRNA(Sec) + Orthophosphate (R08219, EC 2.9.1.1). Catalysed by L-seryl-tRNA(Ser) seleniumtransferase: selA (HM1_2507).
Glutaminyl-tRNA <=> L-Glutamine. ATP + L-Glutamine + tRNA(Gln) <=> AMP + Diphosphate + Glutaminyl-tRNA (R03652, EC 6.1.1.18). Catalysed by glutaminyl-tRNA synthetase: glnS (HM1_1023).
Glutaminyl-tRNA <=> L-Glutamyl-tRNA(Gln). Glutaminyl-tRNA + L-Glutamate + Orthophosphate + ADP <=> L-Glutamyl-tRNA(Gln) + L-Glutamine + ATP + H2O (R03905, EC 6.3.5.7). Catalysed by aspartyl-tRNA(Asn)/glutamyl-tRNA(Gln) amidotransferase subunit A: gatA (HM1_3025); aspartyl-tRNA(Asn)/glutamyl-tRNA(Gln) amidotransferase subunit B: gatB (HM1_3024); aspartyl-tRNA(Asn)/glutamyl-tRNA(Gln) amidotransferase subunit C: gatC (HM1_3026).
L-Glutamyl-tRNA(Gln) <=> L-Glutamate. ATP + L-Glutamate + tRNA(Gln) <=> AMP + Diphosphate + L-Glutamyl-tRNA(Gln) (R03651, EC 6.1.1.24). Catalysed by nondiscriminating glutamyl-tRNA synthetase: gltX.
2',3'-Cyclic CMP <=> 3'-CMP. 2',3'-Cyclic CMP + H2O <=> 3'-CMP (R03929, EC 3.1.4.16). Catalysed by 2',3'-cyclic-nucleotide 2'-phosphodiesterase: HM1_2381.
3'-CMP <=> Cytidine. 3'-CMP + H2O <=> Cytidine + Orthophosphate (R02370, EC 3.1.3.6). Catalysed by 5'/3'-nucleotidase: surE.
2-Methylbut-2-enoyl-CoA <=> (S)-2-Methylbutanoyl-CoA. (S)-2-Methylbutanoyl-CoA + Acceptor <=> 2-Methylbut-2-enoyl-CoA + Reduced acceptor (R03172, EC 1.3.8.1). Catalysed by butyryl-CoA dehydrogenase: HM1_0900.
O-1-Alk-1-enyl-2-acyl-sn-glycero-3-phosphoethanolamine <=> 1-Alkenyl-2-acylglycerol. O-1-Alk-1-enyl-2-acyl-sn-glycero-3-phosphoethanolamine + H2O <=> 1-Alkenyl-2-acylglycerol + Ethanolamine phosphate (R07381, EC 3.1.4.3). Catalysed by phospholipase C: HM1_3138.
L-Selenocysteine <=> L-Selenocystathionine. O-Phosphorylhomoserine + L-Selenocysteine <=> L-Selenocystathionine + Orthophosphate (R04944, EC 2.5.1.48). Catalysed by cystathionine gamma-synthase: metB.
L-Selenocystathionine <=> Selenohomocysteine. L-Selenocystathionine + H2O <=> Selenohomocysteine + Ammonia + Pyruvate (R04941, EC 4.4.1.13). Catalysed by cysteine-S-conjugate beta-lyase: metC.
Selenohomocysteine <=> L-Selenomethionine. Selenohomocysteine + 5-Methyltetrahydropteroyltri-L-glutamate <=> L-Selenomethionine + Tetrahydropteroyltri-L-glutamate (R09365, EC 2.1.1.13). Catalysed by 5-methyltetrahydrofolate--homocysteine methyltransferase: HM1_1721, metH.
L-Selenomethionine <=> Selenomethionyl-tRNA(Met). ATP + L-Selenomethionine + tRNA(Met) <=> AMP + Diphosphate + Selenomethionyl-tRNA(Met) (R04773, EC 6.1.1.10). Catalysed by methionyl-tRNA synthetase: metG (HM1_0752).
L-Selenocysteine <=> L-Selenocystathionine. O-Succinyl-L-homoserine + L-Selenocysteine <=> L-Selenocystathionine + Succinate (R04946, EC 2.5.1.48). Catalysed by cystathionine gamma-synthase: metB.
2',3'-Cyclic GMP <=> Guanosine 3'-phosphate. 2',3'-Cyclic GMP + H2O <=> Guanosine 3'-phosphate (R05135, EC 3.1.4.16). Catalysed by 2',3'-cyclic-nucleotide 2'-phosphodiesterase: HM1_2381.
Guanosine 3'-phosphate <=> Guanosine. Guanosine 3'-phosphate + H2O <=> Guanosine + Orthophosphate (R02148, EC 3.1.3.6). Catalysed by 5'/3'-nucleotidase: surE.
trans-3-Chloroallyl aldehyde <=> trans-3-Chloro-2-propene-1-ol. trans-3-Chloro-2-propene-1-ol + NAD+ <=> trans-3-Chloroallyl aldehyde + NADH + H+ (R05233, EC 1.1.1.1). Catalysed by acetaldehyde dehydrogenase / alcohol dehydrogenase: adhE.
cis-3-Chloroallyl aldehyde <=> cis-3-Chloro-2-propene-1-ol. cis-3-Chloro-2-propene-1-ol + NAD+ <=> cis-3-Chloroallyl aldehyde + NADH + H+ (R05234, EC 1.1.1.1). Catalysed by acetaldehyde dehydrogenase / alcohol dehydrogenase: adhE.
Tetrachloroethene <=> Trichloroethene. Tetrachloroethene + 2 H+ <=> Trichloroethene + Hydrochloric acid (R05499, EC 1.21.99.5). Catalysed by tetrachloroethene reductive dehalogenase: pceA (HM1_1546).
Trichloroethene <=> trans-1,2-Dichloroethene. Trichloroethene + 2 H+ <=> trans-1,2-Dichloroethene + Hydrochloric acid (R05500, EC 1.21.99.5). Catalysed by tetrachloroethene reductive dehalogenase: pceA.
Trichloroethene <=> cis-1,2-Dichloroethene. Trichloroethene + 2 H+ <=> cis-1,2-Dichloroethene + Hydrochloric acid (R05501, EC 1.21.99.5). Catalysed by tetrachloroethene reductive dehalogenase: pceA.
Cobalt-precorrin 3 <=> Cobalt-precorrin 4. Cobalt-precorrin 3 + S-Adenosyl-L-methionine <=> Cobalt-precorrin 4 + S-Adenosyl-L-homocysteine (R05809, EC 2.1.1.131). Catalysed by precorrin-3B C17-methyltransferase / cobalt-factor III methyltransferase: cbiH.
Chlorophyll b <=> Chlorophyllide b. Chlorophyllide b + Phytyl diphosphate <=> Chlorophyll b + Diphosphate (R09067, EC 2.5.1.62). Catalysed by chlorophyll/bacteriochlorophyll a synthase: bchG.
(S)-2-Aminobutanoate <=> 2-Oxobutanoate. (S)-2-Aminobutanoate + 2-Oxoglutarate <=> 2-Oxobutanoate + L-Glutamate (R10991, EC 2.6.1.42). Catalysed by branched-chain amino acid aminotransferase: ilvE.
Acyl-[acyl-carrier protein] <=> Acyl phosphate. Acyl-[acyl-carrier protein] + Orthophosphate <=> Acyl phosphate + Acyl-carrier protein (R12240, EC 2.3.1.274). Catalysed by phosphate acyltransferase: plsX (HM1_2161).
Acyl-[acyl-carrier protein] + Malonyl-[acyl-carrier protein] <=> 3-Oxoacyl-[acyl-carrier protein] + CO2 + Acyl-carrier protein (R02768, EC 2.3.1.179). Catalysed by 3-oxoacyl-[acyl-carrier-protein] synthase II: HM1_2168.
Magnesium protoporphyrin monomethyl ester + S-Adenosyl-L-methionine + H2O <=> 13(1)-Hydroxy-magnesium-protoporphyrin IX 13-monomethyl ester + 5'-Deoxyadenosine + L-Methionine (R06268, EC 1.21.98.3). Catalysed by anaerobic magnesium-protoporphyrin IX monomethyl ester cyclase: bchE (HM1_0688).
13(1)-Hydroxy-magnesium-protoporphyrin IX 13-monomethyl ester + S-Adenosyl-L-methionine <=> 13(1)-Oxo-magnesium-protoporphyrin IX 13-monomethyl ester + 5'-Deoxyadenosine + L-Methionine (R06269, EC 1.21.98.3). Catalysed by anaerobic magnesium-protoporphyrin IX monomethyl ester cyclase: bchE.
13(1)-Oxo-magnesium-protoporphyrin IX 13-monomethyl ester + S-Adenosyl-L-methionine <=> Divinylprotochlorophyllide + 5'-Deoxyadenosine + L-Methionine (R06270, EC 1.21.98.3). Catalysed by anaerobic magnesium-protoporphyrin IX monomethyl ester cyclase: bchE.

Other genes on the map:
atpB (HM1_1098): ATP synthase f0, a subunit [K02108]
atpF (HM1_1100): ATP synthase f0, b subunit [K02109]
atpE (HM1_1099): ATP synthase f0, c subunit [K02110]
atpA (HM1_1102): ATP synthase f1, alpha subunit [K02111; EC 7.1.2.2, 7.2.2.1]
atpD (HM1_1104): ATP synthase f1, beta subunit [K02112; EC 7.1.2.2, 7.2.2.1]
atpH (HM1_1101): ATP synthase f1, delta subunit [K02113]
atpC (HM1_1105): ATP synthase f1, epsilon subunit [K02114]
atpG (HM1_1103): ATP synthase f1, gamma subunit [K02115]
petB (HM1_0698): cytochrome b6 subunit of cytochrome bc complex petb [K02635]
